Carbon metabolism - Entomomonas sp. E2T0
KEGG pathway ento01200
Organism: Entomomonas sp. E2T0 (Prokaryotes > Bacteria > other Gammaproteobacteria > Entomomonas)
Projected from a reference pathway through KEGG orthologs, so not all of it need apply to this organism.
Only part of this genome's gene assignments is listed here.
Class: Pathway map

Glycolysis, core module involving three-carbon compounds (module M00002, complete in this genome)
(1) Glycerone phosphate <=> D-Glyceraldehyde 3-phosphate. D-Glyceraldehyde 3-phosphate <=> Glycerone phosphate (R01015, EC 5.3.1.1). Catalysed by triosephosphate isomerase (TIM): tpiA (MTZ49_14320).
(2) D-Glyceraldehyde 3-phosphate <=> 3-Phospho-D-glyceroyl phosphate. D-Glyceraldehyde 3-phosphate + Orthophosphate + NAD+ <=> 3-Phospho-D-glyceroyl phosphate + NADH + H+ (R01061, EC 1.2.1.12). Catalysed by glyceraldehyde 3-phosphate dehydrogenase (phosphorylating): MTZ49_04155.
(3) 3-Phospho-D-glyceroyl phosphate <=> 3-Phospho-D-glycerate. Reaction R01512.
(4) 3-Phospho-D-glycerate <=> 2-Phospho-D-glycerate. 2-Phospho-D-glycerate <=> 3-Phospho-D-glycerate (R01518, EC 5.4.2.12). Catalysed by 2,3-bisphosphoglycerate-independent phosphoglycerate mutase: gpmI (MTZ49_04225).
(5) 2-Phospho-D-glycerate <=> Phosphoenolpyruvate. 2-Phospho-D-glycerate <=> Phosphoenolpyruvate + H2O (R00658, EC 4.2.1.11). Catalysed by enolase 1/2/3: eno (MTZ49_04510).
(6) Phosphoenolpyruvate => Pyruvate. ATP + Pyruvate <=> ADP + Phosphoenolpyruvate (R00200, EC 2.7.1.40). Catalysed by pyruvate kinase: pyk (MTZ49_04640), pyk (MTZ49_08800).

Pentose phosphate pathway, non-oxidative phase, fructose-6P => ribose-5P (module M00007, complete in this genome)
(1) D-Fructose 6-phosphate + D-Glyceraldehyde 3-phosphate <=> D-Erythrose 4-phosphate + D-Xylulose 5-phosphate (R01067, EC 2.2.1.1). Catalysed by transketolase: tkt (MTZ49_02390).
(2) D-Erythrose 4-phosphate + D-Fructose 6-phosphate <=> Sedoheptulose 7-phosphate + D-Glyceraldehyde 3-phosphate. Sedoheptulose 7-phosphate + D-Glyceraldehyde 3-phosphate <=> D-Erythrose 4-phosphate + D-Fructose 6-phosphate (R08575, EC 2.2.1.2). Catalysed by transaldolase: tal (MTZ49_07765).
(3) Sedoheptulose 7-phosphate + D-Glyceraldehyde 3-phosphate <=> D-Ribose 5-phosphate + D-Xylulose 5-phosphate (R01641, EC 2.2.1.1). Catalysed by transketolase: tkt.
(4) D-Xylulose 5-phosphate <=> D-Ribulose 5-phosphate. D-Ribulose 5-phosphate <=> D-Xylulose 5-phosphate (R01529, EC 5.1.3.1). Catalysed by ribulose-phosphate 3-epimerase: rpe (MTZ49_03050).
(5) D-Ribulose 5-phosphate <=> D-Ribose 5-phosphate. D-Ribose 5-phosphate <=> D-Ribulose 5-phosphate (R01056, EC 5.3.1.6). Catalysed by ribose 5-phosphate isomerase A: rpiA (MTZ49_07900).

Serine biosynthesis, glycerate-3P => serine (module M00020, complete in this genome)
(1) 3-Phospho-D-glycerate => 3-Phosphonooxypyruvate. 3-Phospho-D-glycerate + NAD+ <=> 3-Phosphonooxypyruvate + NADH + H+ (R01513, EC 1.1.1.95). Catalysed by D-3-phosphoglycerate dehydrogenase / 2-oxoglutarate reductase: serA (MTZ49_04800).
(2) 3-Phosphonooxypyruvate => O-Phospho-L-serine. O-Phospho-L-serine + 2-Oxoglutarate <=> 3-Phosphonooxypyruvate + L-Glutamate (R04173, EC 2.6.1.52). Catalysed by phosphoserine aminotransferase: serC (MTZ49_02470).
(3) O-Phospho-L-serine => L-Serine. O-Phospho-L-serine + H2O <=> L-Serine + Orthophosphate (R00582, EC 3.1.3.3). Catalysed by phosphoserine phosphatase: serB (MTZ49_02645); phosphoserine / homoserine phosphotransferase: thrH (MTZ49_09495).

Citrate cycle, first carbon oxidation, oxaloacetate => 2-oxoglutarate (module M00010, complete in this genome)
(1) Oxaloacetate + Acetyl-CoA <=> Citrate. Reaction R00351.
(2) Citrate => Isocitrate. Citrate <=> cis-Aconitate + H2O (R01325, EC 4.2.1.3). Catalysed by aconitate hydratase 2 / 2-methylisocitrate dehydratase: acnB (MTZ49_01365); aconitate hydratase A / 2-methylisocitrate dehydratase: acnA (MTZ49_09325). Then: Isocitrate <=> cis-Aconitate + H2O (R01900, EC 4.2.1.3). Catalysed by aconitate hydratase 2 / 2-methylisocitrate dehydratase: acnB; aconitate hydratase A / 2-methylisocitrate dehydratase: acnA. Alternatively: Citrate <=> Isocitrate (R01324, EC 4.2.1.3). Catalysed by aconitate hydratase 2 / 2-methylisocitrate dehydratase: acnB; aconitate hydratase A / 2-methylisocitrate dehydratase: acnA.
(3) Isocitrate => 2-Oxoglutarate. Isocitrate + NADP+ <=> Oxalosuccinate + NADPH + H+ (R01899, EC 1.1.1.42). Catalysed by isocitrate dehydrogenase: icd (MTZ49_00470). Then: Oxalosuccinate <=> 2-Oxoglutarate + CO2 (R00268, EC 1.1.1.42). Catalysed by isocitrate dehydrogenase: icd. Alternatively: Isocitrate + NADP+ <=> 2-Oxoglutarate + CO2 + NADPH + H+ (R00267, EC 1.1.1.42). Catalysed by isocitrate dehydrogenase: icd.

Phosphate acetyltransferase-acetate kinase pathway, acetyl-CoA => acetate (module M00579, complete in this genome)
(1) Acetyl-CoA <=> Acetyl phosphate. Acetyl-CoA + Orthophosphate <=> CoA + Acetyl phosphate (R00230, EC 2.3.1.8). Catalysed by phosphate acetyltransferase: pta (MTZ49_07545).
(2) Acetyl phosphate <=> Acetate. ATP + Acetate <=> ADP + Acetyl phosphate (R00315, EC 2.7.2.1). Catalysed by acetate kinase: MTZ49_03735, MTZ49_07550.

Reductive pentose phosphate cycle (Calvin cycle) (module M00165, partly present)
(1) CO2 + D-Ribulose 1,5-bisphosphate => 3-Phospho-D-glycerate. Reaction R00024.
(2) 3-Phospho-D-glycerate <=> 3-Phospho-D-glyceroyl phosphate. Reaction R01512.
(3) 3-Phospho-D-glyceroyl phosphate <=> D-Glyceraldehyde 3-phosphate. Reaction R01061 (MTZ49_04155), as in step 2 of module M00002.
(4) D-Glyceraldehyde 3-phosphate <=> Glycerone phosphate. Reaction R01015 (tpiA), as in step 1 of module M00002.
(5) D-Glyceraldehyde 3-phosphate + Glycerone phosphate <=> D-Fructose 1,6-bisphosphate. D-Fructose 1,6-bisphosphate <=> Glycerone phosphate + D-Glyceraldehyde 3-phosphate (R01068, EC 4.1.2.13). Catalysed by fructose-bisphosphate aldolase, class II: fba (MTZ49_02405).
(6) D-Fructose 1,6-bisphosphate => D-Fructose 6-phosphate. Reaction R00762.
(7) D-Fructose 6-phosphate + D-Glyceraldehyde 3-phosphate <=> D-Erythrose 4-phosphate + D-Xylulose 5-phosphate. Reaction R01067 (tkt), as in step 1 of module M00007.
(8) D-Erythrose 4-phosphate + Glycerone phosphate => Sedoheptulose 1,7-bisphosphate. Sedoheptulose 1,7-bisphosphate <=> Glycerone phosphate + D-Erythrose 4-phosphate (R01829, EC 4.1.2.13). Catalysed by fructose-bisphosphate aldolase, class II: fba.
(9) From the product of step 7: D-Erythrose 4-phosphate + D-Fructose 6-phosphate <=> Sedoheptulose 7-phosphate + D-Glyceraldehyde 3-phosphate. Reaction R08575 (tal), as in step 2 of module M00007.
(10) From the product of step 8: Sedoheptulose 1,7-bisphosphate => Sedoheptulose 7-phosphate. Reaction R01845.
(11) Sedoheptulose 7-phosphate + D-Glyceraldehyde 3-phosphate <=> D-Ribose 5-phosphate + D-Xylulose 5-phosphate. Reaction R01641 (tkt), as in step 3 of module M00007.
(12) D-Ribose 5-phosphate <=> D-Ribulose 5-phosphate. Reaction R01056 (rpiA), as in step 5 of module M00007.
(13) From the product of step 11: D-Xylulose 5-phosphate <=> D-Ribulose 5-phosphate. Reaction R01529 (rpe), as in step 4 of module M00007.
(14) D-Ribulose 5-phosphate => D-Ribulose 1,5-bisphosphate. Reaction R01523.

Glycine cleavage system (module M00621, partly present)
(1) Glycine + Lipoylprotein => [Protein]-S8-aminomethyldihydrolipoyllysine + CO2. Reaction R03425.
(2) [Protein]-S8-aminomethyldihydrolipoyllysine + Tetrahydrofolate <=> Dihydrolipoylprotein + 5,10-Methylenetetrahydrofolate + Ammonia (R04125, EC 2.1.2.10). Catalysed by glycine cleavage system T protein (aminomethyltransferase): gcvT (MTZ49_02485).
(3) Dihydrolipoylprotein => Lipoylprotein. Dihydrolipoylprotein + NAD+ <=> Lipoylprotein + NADH + H+ (R03815, EC 1.8.1.4). Catalysed by dihydrolipoyl dehydrogenase: lpdA (MTZ49_12570).
(4) From the substrate of step 2: Glycine + Tetrahydrofolate => Ammonia + 5,10-Methylenetetrahydrofolate. Glycine + Tetrahydrofolate + NAD+ <=> 5,10-Methylenetetrahydrofolate + Ammonia + CO2 + NADH + H+ (R01221, EC 1.4.1.27). Catalysed by dihydrolipoyl dehydrogenase: lpdA; glycine cleavage system T protein (aminomethyltransferase): gcvT; glycine cleavage system H protein: gcvH (MTZ49_02480).

Further reactions
- Acetyl-CoA => Malonyl-CoA. ATP + Acetyl-CoA + HCO3- <=> ADP + Orthophosphate + Malonyl-CoA (R00742, EC 6.4.1.2). Catalysed by acetyl-CoA carboxylase, biotin carboxylase subunit: accC (MTZ49_00030); acetyl-CoA carboxylase carboxyl transferase subunit alpha: MTZ49_05610; acetyl-CoA carboxylase carboxyl transferase subunit beta: accD (MTZ49_10510); acetyl-CoA carboxylase biotin carboxyl carrier protein: accB (MTZ49_00035).
- 3-Hydroxypropionyl-CoA => Propenoyl-CoA. 3-Hydroxypropionyl-CoA <=> Propenoyl-CoA + H2O (R03045, EC 4.2.1.17). Catalysed by 3-hydroxyacyl-CoA dehydrogenase / enoyl-CoA hydratase / 3-hydroxybutyryl-CoA epimerase / enoyl-CoA isomerase: fadB (MTZ49_14590).
- Succinate <=> Fumarate. Quinone + Succinate <=> Hydroquinone + Fumarate (R02164, EC 1.3.5.1). Catalysed by succinate dehydrogenase flavoprotein subunit: sdhA (MTZ49_12590); succinate dehydrogenase iron-sulfur subunit: MTZ49_12585; succinate dehydrogenase cytochrome b subunit: sdhC (MTZ49_12600); succinate dehydrogenase membrane anchor subunit: sdhD (MTZ49_12595).
- Fumarate <=> (S)-Malate. (S)-Malate <=> Fumarate + H2O (R01082, EC 4.2.1.2). Catalysed by fumarate hydratase, class II: fumC (MTZ49_03205).
- Crotonoyl-CoA <=> (S)-3-Hydroxybutanoyl-CoA. (S)-3-Hydroxybutanoyl-CoA <=> Crotonoyl-CoA + H2O (R03026, EC 4.2.1.17). Catalysed by 3-hydroxyacyl-CoA dehydrogenase / enoyl-CoA hydratase / 3-hydroxybutyryl-CoA epimerase / enoyl-CoA isomerase: fadB.
- (S)-3-Hydroxybutanoyl-CoA <=> Acetoacetyl-CoA. (S)-3-Hydroxybutanoyl-CoA + NAD+ <=> Acetoacetyl-CoA + NADH + H+ (R01975, EC 1.1.1.35). Catalysed by 3-hydroxyacyl-CoA dehydrogenase / enoyl-CoA hydratase / 3-hydroxybutyryl-CoA epimerase / enoyl-CoA isomerase: fadB.
- Acetoacetyl-CoA <=> Acetyl-CoA. 2 Acetyl-CoA <=> CoA + Acetoacetyl-CoA (R00238, EC 2.3.1.9). Catalysed by acetyl-CoA C-acetyltransferase: MTZ49_06775.
- Pyruvate => Phosphoenolpyruvate. ATP + Pyruvate + H2O <=> AMP + Phosphoenolpyruvate + Orthophosphate (R00199, EC 2.7.9.2). Catalysed by pyruvate, water dikinase: ppsA (MTZ49_11560).
- Succinate <=> Succinyl-CoA. ATP + Succinate + CoA <=> ADP + Orthophosphate + Succinyl-CoA (R00405, EC 6.2.1.5). Catalysed by succinyl-CoA synthetase alpha subunit: sucD (MTZ49_12560); succinyl-CoA synthetase beta subunit: sucC (MTZ49_12565).
- Pyruvate => Oxaloacetate. ATP + Pyruvate + HCO3- <=> ADP + Orthophosphate + Oxaloacetate (R00344, EC 6.4.1.1). Catalysed by pyruvate carboxylase subunit A: MTZ49_07690; pyruvate carboxylase subunit B: oadA (MTZ49_07695).
- alpha-D-Glucose 6-phosphate <=> D-Fructose 6-phosphate (R13199, EC 5.3.1.9). Catalysed by glucose-6-phosphate isomerase: pgi (MTZ49_00685).
- Hydrogen peroxide => Oxygen. 2 Hydrogen peroxide <=> Oxygen + 2 H2O (R00009, EC 1.11.1.6). Catalysed by catalase: MTZ49_12515.
- Acetate => Acetyl-CoA. ATP + Acetate + CoA <=> AMP + Diphosphate + Acetyl-CoA (R00235, EC 6.2.1.1). Catalysed by acetyl-CoA synthetase: acs (MTZ49_06120).
- 10-Formyltetrahydrofolate => 5,10-Methenyltetrahydrofolate. 5,10-Methenyltetrahydrofolate + H2O <=> 10-Formyltetrahydrofolate + H+ (R01655, EC 3.5.4.9). Catalysed by methylenetetrahydrofolate dehydrogenase (NADP+) / methenyltetrahydrofolate cyclohydrolase: folD (MTZ49_05250).
- 5,10-Methenyltetrahydrofolate => 5,10-Methylenetetrahydrofolate. 5,10-Methylenetetrahydrofolate + NADP+ <=> 5,10-Methenyltetrahydrofolate + NADPH (R01220, EC 1.5.1.5). Catalysed by methylenetetrahydrofolate dehydrogenase (NADP+) / methenyltetrahydrofolate cyclohydrolase: folD.
- 5,10-Methylenetetrahydrofolate => 5-Methyltetrahydrofolate. 5-Methyltetrahydrofolate + NAD+ <=> 5,10-Methylenetetrahydrofolate + NADH + H+ (R07168, EC 1.5.1.54). Catalysed by methylenetetrahydrofolate reductase (NADH): metF (MTZ49_06260).
- Oxaloacetate => Phosphoenolpyruvate. ATP + Oxaloacetate <=> ADP + Phosphoenolpyruvate + CO2 (R00341, EC 4.1.1.49). Catalysed by phosphoenolpyruvate carboxykinase (ATP): MTZ49_09950.
- O-Acetyl-L-serine + Hydrogen sulfide => L-Cysteine. O-Acetyl-L-serine + Hydrogen sulfide <=> L-Cysteine + Acetate (R00897, EC 2.5.1.47). Catalysed by cysteine synthase: cysK (MTZ49_11715).
- (Z)-But-2-ene-1,2,3-tricarboxylate <=> (2S,3R)-3-Hydroxybutane-1,2,3-tricarboxylate. (2S,3R)-3-Hydroxybutane-1,2,3-tricarboxylate <=> (Z)-But-2-ene-1,2,3-tricarboxylate + H2O (R04425, EC 4.2.1.99). Catalysed by aconitate hydratase 2 / 2-methylisocitrate dehydratase: acnB; aconitate hydratase A / 2-methylisocitrate dehydratase: acnA.
- Isocitrate => Glyoxylate. Isocitrate <=> Succinate + Glyoxylate (R00479, EC 4.1.3.1). Catalysed by isocitrate/methylisocitrate lyase: aceA (MTZ49_09685).
- (S)-Malate <=> Acetyl-CoA + Glyoxylate. (S)-Malate + CoA <=> Acetyl-CoA + H2O + Glyoxylate (R00472, EC 2.3.3.9). Catalysed by malate synthase: aceB (MTZ49_09690).
- Pyruvate => Acetyl-CoA. Pyruvate + CoA + NAD+ <=> Acetyl-CoA + CO2 + NADH + H+ (R00209, EC 1.2.1.104). Catalysed by pyruvate dehydrogenase E1 component: aceE (MTZ49_00245); dihydrolipoyl dehydrogenase: lpdA; pyruvate dehydrogenase E2 component (dihydrolipoyllysine-residue acetyltransferase): aceF (MTZ49_00240).
- 2-Oxoglutarate => Succinyl-CoA. 2-Oxoglutarate + CoA + NAD+ <=> Succinyl-CoA + CO2 + NADH + H+ (R08549, EC 1.2.1.105). Catalysed by dihydrolipoyl dehydrogenase: lpdA; 2-oxoglutarate dehydrogenase E2 component (dihydrolipoamide succinyltransferase): odhB (MTZ49_12575).
- alpha-D-Glucose 6-phosphate <=> beta-D-Fructose 6-phosphate (R02740, EC 5.3.1.9). Catalysed by glucose-6-phosphate isomerase: pgi.
- L-Serine => Ammonia + Pyruvate. L-Serine <=> Pyruvate + Ammonia (R00220, EC 4.3.1.19). Catalysed by threonine dehydratase: ilvA (MTZ49_01340).
- Formaldehyde => Formate. S-Formylglutathione + H2O <=> Formate + Glutathione (R00527, EC 3.1.2.12). Catalysed by S-formylglutathione hydrolase: fghA (MTZ49_05535).

Modules complete in this genome
- Serine biosynthesis, glycerate-3P => serine (M00020)
- Cysteine biosynthesis, serine => cysteine (M00021)
- Citrate cycle, first carbon oxidation, oxaloacetate => 2-oxoglutarate (M00010)
- Citrate cycle, second carbon oxidation, 2-oxoglutarate => oxaloacetate (M00011)
- Glycolysis, core module involving three-carbon compounds (M00002)
- Pentose phosphate pathway, non-oxidative phase, fructose-6P => ribose-5P (M00007)
- Phosphate acetyltransferase-acetate kinase pathway, acetyl-CoA => acetate (M00579)
- Pyruvate oxidation, pyruvate => acetyl-CoA (M00307)
